AGORA2 Streptococcus agalactiae CCUG 38383: Vitamin B2 metabolism
Organism: Streptococcus agalactiae CCUG 38383
12 reactions and 10 genes.

1. 3,4-Dihydroxy-2-butanone-4-phosphate synthase, EC 4.1.99.12
   D-ribulose 5-phosphate(2-) => 3,4-dihydroxy-2-butanone 4-phosphate + Formate + H+  (cytosol)
   Genes: 1154815.3.1855_6.peg
   MetaNetX MNXR26412

2. riboflavin synthase, EC 2.5.1.9
   4-(1-D-Ribitylamino)-5-aminouracil + 3,4-dihydroxy-2-butanone 4-phosphate => 6,7-Dimethyl-8-(1-D-ribityl)lumazine + 2 H2O + phosphate  (cytosol)
   Genes: 1154815.3.1856_8.peg
   MetaNetX MNXR82301

3. riboflavin synthase, EC 2.5.1.9
   2 6,7-Dimethyl-8-(1-D-ribityl)lumazine => 4-(1-D-Ribitylamino)-5-aminouracil + Riboflavin  (cytosol)
   Genes: 1154815.3.1854_10.peg
   MetaNetX MNXR84099

4. Riboflavin Kinase, EC 2.7.1.26
   ATP + Riboflavin => ADP + FMN + H+  (cytosol)
   Genes: 1154815.3.1279_19_17.peg
   KEGG R00549; MetaNetX MNXR103429

5. FMN Adenylyltransferase, EC 2.7.7.2
   ATP + FMN + H+ => FAD + Diphosphate  (cytosol)
   Genes: 1154815.3.1279_19_17.peg
   Rhea 17240; KEGG R00161; MetaNetX MNXR95501

6. diaminohydroxyphosphoribosylaminopryrimidine deaminase (25drapp), EC 3.5.4.26
   2,5-Diamino-6-(ribosylamino)-4-(3H)-pyrimidinone 5-phosphate + H2O + H+ => 5-Amino-6-(5-phosphoribosylamino)uracil + Ammonium  (cytosol)
   Genes: 1154815.3."1852_2_5.peg or 1154815.3.1853_2_5".peg

7. 5-amino-6-(5-phosphoribosylamino)uracil reductase, EC 1.1.1.193
   5-Amino-6-(5-phosphoribosylamino)uracil + H+ + NADPH => 5-Amino-6-(5-phosphoribitylamino)uracil + NADP+  (cytosol)
   Genes: 1154815.3."1852_2_5.peg or 1154815.3.1853_2_5".peg
   MetaNetX MNXR745

8. pyrimidine phosphatase, EC 3.1.3.-
   5-Amino-6-(5-phosphoribitylamino)uracil + H2O => 4-(1-D-Ribitylamino)-5-aminouracil + phosphate  (cytosol)
   MetaNetX MNXR4352

9. GTP cyclohydrolase II, EC 3.5.4.25
   GTP + 3 H2O => 2,5-Diamino-6-hydroxy-4-(5-phosphoribosylamino)-pyrimidine + Formate + 2 H+ + Diphosphate  (cytosol)
   Genes: 1154815.3.1855_6.peg
   MetaNetX MNXR2835

10. diaminohydroxyphosphoribosylaminopyrimidine deaminase, EC 3.5.4.26
   2,5-Diamino-6-hydroxy-4-(5-phosphoribosylamino)-pyrimidine + H2O + H+ => 5-Amino-6-(5-phosphoribosylamino)uracil + Ammonium  (cytosol)
   MetaNetX MNXR82287

11. GTP diphosphokinase, EC 2.7.6.5
   ATP + GTP => AMP + Guanosine 3-diphosphate 5-triphosphate + H+  (cytosol)
   Genes: SAG0066_02560 or (SAG0066_03305 or SAG0066_03645)
   MetaNetX MNXR69192

12. 5-Nucleotidase (dTMP), EC 3.1.3.35, 3.1.3.5, 3.1.3.89
   H2O + NMN => phosphate + N-Ribosylnicotinamide  (cytosol)
   Genes: SAG0066_03285
   MetaNetX MNXR15016

Genes: 1154815.3."1852_2_5.peg, 1154815.3.1853_2_5".peg, 1154815.3.1855_6.peg, 1154815.3.1279_19_17.peg, SAG0066_02560, SAG0066_03305, SAG0066_03645, SAG0066_03285, 1154815.3.1856_8.peg, 1154815.3.1854_10.peg